# Inositol phosphate metabolism - Escherichia coli O104:H4 2009EL-2071 (EAEC)
KEGG pathway eso00562
Organism: Escherichia coli O104:H4 2009EL-2071 (EAEC) (Prokaryotes > Bacteria > Enterobacteria > Escherichia)
Genes are placed on KEGG's reference pathway by orthology. The organism may not use every step.
Class: Metabolism > Carbohydrate metabolism

Reactions:
- 1D-myo-Inositol 3-phosphate => myo-Inositol. 1D-myo-Inositol 3-phosphate + H2O <=> myo-Inositol + Orthophosphate (R01187, EC 3.1.3.25). Catalysed by myo-inositol-1(or 4)-monophosphatase: O3O_18900.
- Inositol 1-phosphate => myo-Inositol. Inositol 1-phosphate + H2O <=> myo-Inositol + Orthophosphate (R01185, EC 3.1.3.25). Catalysed by myo-inositol-1(or 4)-monophosphatase: O3O_18900.
- Glycerone phosphate => D-Glyceraldehyde 3-phosphate. D-Glyceraldehyde 3-phosphate <=> Glycerone phosphate (R01015, EC 5.3.1.1). Catalysed by triosephosphate isomerase (TIM): tpiA (O3O_01070).
- myo-Inositol 4-phosphate => myo-Inositol. myo-Inositol 4-phosphate + H2O <=> myo-Inositol + Orthophosphate (R01186, EC 3.1.3.25). Catalysed by myo-inositol-1(or 4)-monophosphatase: O3O_18900.
- Phytic acid => Inositol 1,2,3,5,6-pentakisphosphate. Phytic acid + H2O <=> Inositol 1,2,3,5,6-pentakisphosphate + Orthophosphate (R03372, EC 3.1.3.26). Catalysed by 4-phytase / acid phosphatase: O3O_08855.
